blankName (SysBioChalmers/Yarrowia_Multifactor): Folate biosynthesis
Organism: Yarrowia lipolytica CLIB122
17 reactions and 9 genes.

1. dihydroneopterin aldolase (347)
   7,8-dihydroneopterin [mitochondrion] + 45.6848 prot_Q6CI15 [cytoplasm] => 2-amino-6-(hydroxymethyl)-7,8-dihydropteridin-4-ol [mitochondrion] + glycolaldehyde [mitochondrion]
   Genes: YALI0A02541g

2. 2-amino-4-hydroxy-6-hydroxymethyldihydropteridine diphosphokinase (17)
   2-amino-6-(hydroxymethyl)-7,8-dihydropteridin-4-ol [mitochondrion] + ATP [mitochondrion] + 25.9013 prot_Q6CI15 [cytoplasm] => H+_p+1 [mitochondrion] + (2-amino-4-hydroxy-7,8-dihydropteridin-6-yl)methyl trihydrogen diphosphate [mitochondrion] + AMP [mitochondrion]
   Genes: YALI0A02541g

3. dihydrofolate reductase (345)
   NADPH [mitochondrion] + H+_p+1 [mitochondrion] + dihydrofolic acid [mitochondrion] + 0.0270973 prot_Q6CC38 [cytoplasm] => THF [mitochondrion] + NADP(+) [mitochondrion]
   Genes: YALI0C12771g

4. dihydropteroate synthase (351)
   (2-amino-4-hydroxy-7,8-dihydropteridin-6-yl)methyl trihydrogen diphosphate [mitochondrion] + 4-aminobenzoate [mitochondrion] + 46.5695 prot_Q6CI15 [cytoplasm] => diphosphate [mitochondrion] + 7,8-dihydropteroate [mitochondrion]
   Genes: YALI0A02541g

5. dihydropteroate synthase (350)
   2-amino-6-(hydroxymethyl)-7,8-dihydropteridin-4-ol [mitochondrion] + 4-aminobenzoate [mitochondrion] + 25.9013 prot_Q6CI15 [cytoplasm] => H2O [mitochondrion] + 7,8-dihydropteroate [mitochondrion]
   Genes: YALI0A02541g

6. dihydroneopterin monophosphate dephosphorylase (348)
   H2O + 7,8-dihydroneopterin 3'-phosphate + 32.591 prot_Q6C3M9 => 7,8-dihydroneopterin + phosphate  (cytoplasm)
   Genes: YALI0E33495g

7. GTP cyclohydrolase I (524)
   GTP + H2O + 15.9574 prot_Q6CHC2 => H+_p+1 + 7,8-dihydroneopterin 3'-triphosphate + formate  (cytoplasm)
   Genes: YALI0A10310g

8. tetrahydrofolate:L-glutamate gamma-ligase (ADP-forming) (reversible) (1031_REV_EXP_1)
   H+_p+1 + ADP + phosphate + 5,6,7,8-tetrahydrofolyl-L-glutamic acid + 24.7618 prot_Q6CHD4 => ATP + THF + L-glutamate  (cytoplasm)
   Genes: YALI0A10032g

9. tetrahydrofolate:L-glutamate gamma-ligase (ADP-forming) (1031_EXP_1)
   ATP + THF + L-glutamate + 92.7342 prot_Q6CHD4 => H+_p+1 + ADP + phosphate + 5,6,7,8-tetrahydrofolyl-L-glutamic acid  (cytoplasm)
   Genes: YALI0A10032g

10. tetrahydrofolate:L-glutamate gamma-ligase (ADP-forming) (reversible) (1031_REV_EXP_2)
   H+_p+1 + ADP + phosphate + 5,6,7,8-tetrahydrofolyl-L-glutamic acid + 4.77775 prot_Q6C4Q7 => ATP + THF + L-glutamate  (cytoplasm)
   Genes: YALI0E24497g

11. tetrahydrofolate:L-glutamate gamma-ligase (ADP-forming) (1031_EXP_2)
   ATP + THF + L-glutamate + 6.55137 prot_Q6C4Q7 => H+_p+1 + ADP + phosphate + 5,6,7,8-tetrahydrofolyl-L-glutamic acid  (cytoplasm)
   Genes: YALI0E24497g

12. dihydrofolate reductase (344)
   H+_p+1 + NADPH + dihydrofolic acid + 0.0270973 prot_Q6CC38 => NADP(+) + THF  (cytoplasm)
   Genes: YALI0C12771g

13. dihydrofolate synthase (346_EXP_1)
   ATP + 7,8-dihydropteroate + L-glutamate + 138.312 prot_Q6CHD4 => H+_p+1 + ADP + phosphate + dihydrofolic acid  (cytoplasm)
   Genes: YALI0A10032g

14. dihydrofolate synthase (346_EXP_2)
   ATP + 7,8-dihydropteroate + L-glutamate + 6.55137 prot_Q6C4Q7 => H+_p+1 + ADP + phosphate + dihydrofolic acid  (cytoplasm)
   Genes: YALI0E24497g

15. alkaline phosphatase (dihydroneopterin) (188)
   7,8-dihydroneopterin 3'-triphosphate + 3 H2O + 111.124 prot_Q6C1F6 => 2 H+_p+1 + 7,8-dihydroneopterin + 3 phosphate  (cytoplasm)
   Genes: YALI0F16709g

16. 4-amino-4-deoxychorismate synthase (66)
   chorismate + L-glutamine + 3.0124 prot_Q6CHS7 => 4-amino-4-deoxychorismate + L-glutamate  (cytoplasm)
   Genes: YALI0A05379g

17. 4-aminobenzoate synthase (67)
   4-amino-4-deoxychorismate + 0.520875 prot_Q6C8W9 => H+_p+1 + 4-aminobenzoate + pyruvate  (cytoplasm)
   Genes: YALI0D16269g

Genes: YALI0A10032g, YALI0E24497g, YALI0A02541g, YALI0F16709g, YALI0C12771g, YALI0E33495g, YALI0A10310g, YALI0A05379g, YALI0D16269g